SRR9274987.asm1 (Gibbons-Lab/2021_microbiome_course_data): Thiamine metabolism
Organism: an organism or community that the file does not name
4 reactions and 2 genes.
The model file names no subsystems; reactions are grouped by the subsystem or pathway that their identifiers have in BiGG, VMH, KEGG or MetaCyc, so a group may be only a fragment of its pathway.

1. 4 amino 5 hydroxymethyl 2 methylpyrimidine synthetase
   5-amino-1-(5-phospho-D-ribosyl)imidazole + 2 H+ → 4-Amino-5-hydroxymethyl-2-methylpyrimidine + Glycolaldehyde + Phosphate  (cytosol)
   Genes: k141_17_72
   MetaNetX MNXR95632

2. Thiamin phosphatase, EC 3.1.3.2
   H2O + Thiamin monophosphate → Phosphate + Thiamin  (cytosol)
   MetaNetX MNXR138861

3. Thiaminase, EC 3.5.99.2
   H2O + Thiamin → 4-Amino-5-hydroxymethyl-2-methylpyrimidine + 4-Methyl-5-(2-hydroxyethyl)-thiazole + H+  (cytosol)
   MetaNetX MNXR138876

4. Thiazole synthesis from xylulose
   L-Cysteine + 1-deoxy-D-xylulose + Oxidized ferredoxin + L-Tyrosine → 4-Hydroxy-benzyl alcohol + 4-Methyl-5-(2-hydroxyethyl)-thiazole + CO2 + Reduced ferredoxin + H2O + 2 H+ + Ammonium + Pyruvate  (cytosol)
   Genes: k141_20_32
   MetaNetX MNXR104863